One subsystem of AGORA2 Escherichia coli O111 H str 11128, a genome-scale metabolic model of Escherichia coli O111 H str 11128, version 2.01: 13 reactions and 12 genes.

1. adenylsuccinate lyase, EC 4.3.2.2
   N6-(1,2-Dicarboxyethyl)-AMP <-> AMP + Fumarate  (cytosol)
   Genes: ECO111_RS07825

2. adenylosuccinate lyase, EC 4.3.2.2
   (S)-2-[5-Amino-1-(5-phospho-D-ribosyl)imidazole-4-carboxamido]succinate <-> 5-Amino-1-(5-Phospho-D-ribosyl)imidazole-4-carboxamide + Fumarate  (cytosol)
   Genes: ECO111_RS07825

3. Phosphoribosylaminoimidazolecarboxamide Formyltransferase, EC 2.1.2.3
   10-Formyltetrahydrofolate + 5-Amino-1-(5-Phospho-D-ribosyl)imidazole-4-carboxamide <-> 5-Formamido-1-(5-phospho-D-ribosyl)imidazole-4-carboxamide + 5,6,7,8-Tetrahydrofolate  (cytosol)
   Genes: 585396.4.5005_12.peg

4. IMP Cyclohydrolase, EC 2.1.2.3, 3.5.4.10
   H2O + IMP <-> 5-Formamido-1-(5-phospho-D-ribosyl)imidazole-4-carboxamide  (cytosol)
   Genes: 585396.4.5005_12.peg

5. Glutamine Phosphoribosyldiphosphate Amidotransferase, EC 2.4.2.14
   L-glutamine + H2O + 5-Phospho-alpha-D-ribose 1-diphosphate -> L-glutamate + Diphosphate + 5-Phospho-beta-D-ribosylamine  (cytosol)
   Genes: 585396.4.3153.peg

6. phosphoribosylglycinamide synthetase, EC 6.3.4.13
   ATP + Glycine + 5-Phospho-beta-D-ribosylamine -> ADP + N1-(5-Phospho-D-ribosyl)glycinamide + H+ + phosphate  (cytosol)
   Genes: 585396.4.5004.peg

7. phosphoribosylglycinamide formyltransferase, irreversible, EC 2.1.2.2
   10-Formyltetrahydrofolate + N1-(5-Phospho-D-ribosyl)glycinamide -> N2-Formyl-N1-(5-phospho-D-ribosyl)glycinamide + H+ + 5,6,7,8-Tetrahydrofolate  (cytosol)
   Genes: 585396.4.2447_4.peg or 585396.4.3326_3.peg

8. Phosphoribosylformylglycinamidine Synthase, EC 6.3.5.3
   ATP + N2-Formyl-N1-(5-phospho-D-ribosyl)glycinamide + L-glutamine + H2O -> ADP + 2-(Formamido)-N1-(5-phospho-D-ribosyl)acetamidine + L-glutamate + H+ + phosphate  (cytosol)
   Genes: 585396.4.3388_5_6.peg or 585396.4.3388_5_6.peg

9. phosphoribosylaminoimidazole synthase, EC 6.3.3.1
   ATP + 2-(Formamido)-N1-(5-phospho-D-ribosyl)acetamidine -> ADP + 5-amino-1-(5-phospho-D-ribosyl)imidazole + 2 H+ + phosphate  (cytosol)
   Genes: 585396.4.3325_8.peg

10. Phosphoribosylaminoimidazole carboxylase, EC 4.1.1.21
   5-amino-1-(5-phospho-D-ribosyl)imidazole + ATP + Bicarbonate -> 5-amino-1-(5-phospho-D-ribosyl)imidazole-4-carboxylate + ADP + H+ + phosphate  (cytosol)
   Genes: 585396.4.575_9.peg

11. phosphoribosylaminoimidazolesuccinocarboxamide synthase, EC 6.3.2.6
   5-amino-1-(5-phospho-D-ribosyl)imidazole-4-carboxylate + L-aspartate + ATP -> (S)-2-[5-Amino-1-(5-phospho-D-ribosyl)imidazole-4-carboxamido]succinate + ADP + H+ + phosphate  (cytosol)
   Genes: 585396.4.3300_10.peg

12. GAR transformylase-T, EC 2.1.2.-
   ATP + Formate + N1-(5-Phospho-D-ribosyl)glycinamide -> ADP + N2-Formyl-N1-(5-phospho-D-ribosyl)glycinamide + H+ + phosphate  (cytosol)
   Genes: ECO111_RS12345

13. Insosine Kinase, EC 2.7.1.73
   ATP + Inosine -> ADP + H+ + IMP  (cytosol)
   Genes: ECO111_RS02650

Genes: ECO111_RS07825, 585396.4.5005_12.peg, 585396.4.575_9.peg, 585396.4.2447_4.peg, 585396.4.3326_3.peg, ECO111_RS12345, 585396.4.3153.peg, ECO111_RS02650, 585396.4.5004.peg, 585396.4.3325_8.peg, 585396.4.3300_10.peg, 585396.4.3388_5_6.peg

Subsystem: Purine synthesis